Pathway: Biotin metabolism - Bacillus thuringiensis HD-771
KEGG pathway bti00780
Organism: Bacillus thuringiensis HD-771 (Prokaryotes > Bacteria > Bacilli > Bacillus)
The steps and any description are KEGG's general ones. This genome's genes are matched to them by orthology.
Class: Metabolism > Metabolism of cofactors and vitamins

Biotin (vitamin H or vitamin B7) is the essential cofactor of biotin-dependent carboxylases, such as pyruvate carboxylase and acetyl-CoA carboxylase. Mammals cannot synthesize biotin, while in bacteria, fungi, and plants it is synthesized from pimelate thioester through different pathways. In E. coli and many organisms, pimelate thioester is derived from malonyl-ACP. The pathway starts with the methylation to malonyl-ACP methyl ester, followed by the fatty acid chain elongation cycle to form pimeloyl-ACP methyl ester, which is then demethylated to form pimeloyl-ACP. Pimeloyl-ACP is converted to biotin through the final four steps in the biotin bicyclic ring assembly, which are conserved among biotin-producing organisms. In B. subtilis, biotin is derived from pimeloyl-ACP formed by oxidative cleavage of long-chain acyl-ACPs. Some bacteria synthesize biotin from pimeloyl-CoA derived from pimelate. Biotin is covalently attached to biotin-dependent carboxylase by biotin protein ligase, also known as holocarboxylase synthase in mammals, to form an active holocarboxylase. After degradation of the biotinylated carboxylase into biocytin, it is further degraded by biotinidase to release free biotin, which is recycled in holocarboxylase synthesis. Biotin is catabolized by beta-oxidation of the valeric acid side chain or oxidation of sulfur in the heterocyclic ring.

Pimeloyl-ACP biosynthesis, BioC-BioH pathway, malonyl-ACP => pimeloyl-ACP (module M00572, complete in this genome)
Step 1: Malonyl-[acyl-carrier protein] => Malonyl-[acp] methyl ester. S-Adenosyl-L-methionine + Malonyl-[acyl-carrier protein] <=> S-Adenosyl-L-homocysteine + Malonyl-[acp] methyl ester (R09543, EC 2.1.1.197). Catalysed by malonyl-CoA O-methyltransferase: BTG_28825.
Step 2: Malonyl-[acp] methyl ester => 3-Ketoglutaryl-[acp] methyl ester. Malonyl-[acp] methyl ester + Malonyl-[acyl-carrier protein] <=> 3-Ketoglutaryl-[acp] methyl ester + CO2 + Acyl-carrier protein (R10115, EC 2.3.1.179). Catalysed by 3-oxoacyl-[acyl-carrier-protein] synthase II: BTG_14880.
Step 3: 3-Ketoglutaryl-[acp] methyl ester => 3-Hydroxyglutaryl-[acp] methyl ester. 3-Ketoglutaryl-[acp] methyl ester + NADPH + H+ <=> 3-Hydroxyglutaryl-[acp] methyl ester + NADP+ (R10116, EC 1.1.1.100). Catalysed by 3-oxoacyl-[acyl-carrier protein] reductase: fabG (BTG_00315), fabG (BTG_01605), BTG_02830, BTG_07695, BTG_20090, fabG (BTG_25740), fabG (BTG_30530).
Step 4: 3-Hydroxyglutaryl-[acp] methyl ester => Enoylglutaryl-[acp] methyl ester. 3-Hydroxyglutaryl-[acp] methyl ester <=> Enoylglutaryl-[acp] methyl ester + H2O (R10117, EC 4.2.1.59). Catalysed by 3-hydroxyacyl-[acyl-carrier-protein] dehydratase: BTG_04855, fabZ (BTG_22005).
Step 5: Enoylglutaryl-[acp] methyl ester => Glutaryl-[acp] methyl ester. Enoylglutaryl-[acp] methyl ester + NADPH + H+ <=> Glutaryl-[acp] methyl ester + NADP+ (R10118, EC 1.3.1.10). Catalysed by enoyl-[acyl-carrier protein] reductase I: BTG_14660.
Step 6: Glutaryl-[acp] methyl ester => 3-Ketopimeloyl-[acp] methyl ester. Glutaryl-[acp] methyl ester + Malonyl-[acyl-carrier protein] <=> 3-Ketopimeloyl-[acp] methyl ester + CO2 + Acyl-carrier protein (R10119, EC 2.3.1.179). Catalysed by 3-oxoacyl-[acyl-carrier-protein] synthase II: BTG_14880.
Step 7: 3-Ketopimeloyl-[acp] methyl ester => 3-Hydroxypimeloyl-[acp] methyl ester. 3-Ketopimeloyl-[acp] methyl ester + NADPH + H+ <=> 3-Hydroxypimeloyl-[acp] methyl ester + NADP+ (R10120, EC 1.1.1.100). Catalysed by 3-oxoacyl-[acyl-carrier protein] reductase: fabG, BTG_02830, BTG_07695, BTG_20090.
Step 8: 3-Hydroxypimeloyl-[acp] methyl ester => Enoylpimeloyl-[acp] methyl ester. 3-Hydroxypimeloyl-[acp] methyl ester <=> Enoylpimeloyl-[acp] methyl ester + H2O (R10121, EC 4.2.1.59). Catalysed by 3-hydroxyacyl-[acyl-carrier-protein] dehydratase: BTG_04855, fabZ.
Step 9: Enoylpimeloyl-[acp] methyl ester => Pimeloyl-[acyl-carrier protein] methyl ester. Enoylpimeloyl-[acp] methyl ester + NADPH + H+ <=> Pimeloyl-[acyl-carrier protein] methyl ester + NADP+ (R10122, EC 1.3.1.10). Catalysed by enoyl-[acyl-carrier protein] reductase I: BTG_14660.
Step 10: Pimeloyl-[acyl-carrier protein] methyl ester => Pimeloyl-[acyl-carrier protein]. Pimeloyl-[acyl-carrier protein] methyl ester + H2O <=> Pimeloyl-[acyl-carrier protein] + Methanol (R09725, EC 3.1.1.85). Catalysed by pimeloyl-[acyl-carrier protein] methyl ester esterase: BTG_28820.

Biotin biosynthesis, pimeloyl-ACP/CoA => biotin (module M00123, complete in this genome)
Step 1: Pimeloyl-[acyl-carrier protein] => 8-Amino-7-oxononanoate. Pimeloyl-[acyl-carrier protein] + L-Alanine <=> 8-Amino-7-oxononanoate + Acyl-carrier protein + CO2 (R10124, EC 2.3.1.47). Catalysed by 8-amino-7-oxononanoate synthase: BTG_28815.
Step 2: New starting compound: Pimeloyl-CoA => 8-Amino-7-oxononanoate. Pimeloyl-CoA + L-Alanine <=> 8-Amino-7-oxononanoate + CoA + CO2 (R03210, EC 2.3.1.47). Catalysed by 8-amino-7-oxononanoate synthase: BTG_28815.
Step 3: 8-Amino-7-oxononanoate => 7,8-Diaminononanoate. S-Adenosyl-L-methionine + 8-Amino-7-oxononanoate <=> S-Adenosyl-4-methylthio-2-oxobutanoate + 7,8-Diaminononanoate (R03231, EC 2.6.1.62). Catalysed by adenosylmethionine---8-amino-7-oxononanoate aminotransferase: BTG_28805.
Step 4: 7,8-Diaminononanoate => Dethiobiotin. ATP + 7,8-Diaminononanoate + CO2 <=> ADP + Orthophosphate + Dethiobiotin (R03182, EC 6.3.3.3). Catalysed by dethiobiotin synthetase: bioD (BTG_28810).
Step 5: Dethiobiotin => Biotin. Dethiobiotin + Sulfur donor + 2 S-Adenosyl-L-methionine + 2 e- + 2 H+ <=> Biotin + 2 L-Methionine + 2 5'-Deoxyadenosine (R01078, EC 2.8.1.6). Catalysed by biotin synthase: BTG_28830.

Further reactions
- 8-Amino-7-(carboxyamino)nonanoate => Dethiobiotin. 8-Amino-7-(carboxyamino)nonanoate + ATP <=> Dethiobiotin + ADP + Orthophosphate (R12934, EC 6.3.3.3). Catalysed by dethiobiotin synthetase: bioD.
- Biotin => Biotinyl-5'-AMP. ATP + Biotin <=> Diphosphate + Biotinyl-5'-AMP (R01074, EC 6.3.4.15). Catalysed by BirA family transcriptional regulator, biotin operon repressor / biotin---[acetyl-CoA-carboxylase] ligase: BTG_13055.
- Biotinyl-5'-AMP => Holo-[carboxylase]. Biotinyl-5'-AMP + Apo-[carboxylase] <=> AMP + Holo-[carboxylase] (R05145, EC 6.3.4.15). Catalysed by BirA family transcriptional regulator, biotin operon repressor / biotin---[acetyl-CoA-carboxylase] ligase: BTG_13055.

Modules complete in this genome
- Biotin biosynthesis, pimeloyl-ACP/CoA => biotin (M00123)
- Pimeloyl-ACP biosynthesis, BioC-BioH pathway, malonyl-ACP => pimeloyl-ACP (M00572)
